De Novo Triacylglycerol Biosynthesis TG(16:0/20:3(5Z,8Z,11Z)/14:1(9Z)) (SMP0151939, PW153608)

Organism: Bos taurus
Category: Metabolite Pathway / Metabolic
Propagated by homology from SMP0017880

Description:
A triglyceride (TG, triacylglycerol, TAG, or triacylglyceride) is an ester derived from glycerol and three fatty acids. Triglycerides are the main constituents of body fat in humans and other animals, as well as vegetable fat. They are also present in the blood to enable the bidirectional transference of adipose fat and blood glucose from the liver, and are a major component of human skin oils. (Wikipedia) De novo biosynthesis of triglycerides is also known as the phosphatidic acid pathway, and it is mainly associated with the liver and adipose tissue. All membrane-localized enzymes are coloured dark green in the image. First, dihydroxyacetone phosphate (or glycerone phosphate) from glycolysis is used by the cytosolic enzyme glycerol-3-phosphate dehydrogenase [NAD(+)] to synthesize sn-glycerol 3-phosphate. Second, the mitochondrial outer membrane enzyme glycerol-3-phosphate acyltransferase esterifies an acyl-group to the sn-1 position of sn-glycerol 3-phosphate to form 1-acyl-sn-glycerol 3-phosphate (lysophosphatidic acid or LPA). The next three steps are localized to the endoplasmic reticulum membrane. The enzyme 1-acyl-sn-glycerol-3-phosphate acyltransferase converts LPA into phosphatidic acid (1,2-diacyl-sn-glycerol 3-phosphate) by esterifying an acyl-group to the sn-2 position of the glycerol backbone. Next, magnesium-dependent phosphatidate phosphatase catalyzes the conversion of phosphatidic acid into diacylglycerol. Last, the enzyme diacylglycerol O-acyltransferase synthesizes triacylglycerol from diacylglycerol and a fatty acyl-CoA.

Reactions among these elements:
1. Dihydroxyacetone phosphate + NADH => Glycerol 3-phosphate + NAD; catalyst: Glycerol-3-phosphate dehydrogenase [NAD(+)], cytoplasmic (GPD1)
2. LysoPA(16:0/0:0) + Meadoyl-CoA => Coenzyme A + PA(16:0/20:3(5Z,8Z,11Z)); catalyst: 1-Acyl-sn-glycerol-3-phosphate acyltransferase (AGPAT1)
3. PA(16:0/20:3(5Z,8Z,11Z)) + Water => DG(16:0/20:3(5Z,8Z,11Z)/0:0) + Phosphate; catalyst: Phosphatidate phosphatase
4. DG(16:0/20:3(5Z,8Z,11Z)/0:0) + Myristoleoyl-CoA => TG(16:0/20:3(5Z,8Z,11Z)/14:1(9Z)) + Coenzyme A; catalyst: Diacylglycerol O-acyltransferase

Proteins:
Glycerol-3-phosphate dehydrogenase [NAD(+)], cytoplasmic (GPD1, Q5EA88)

Metabolites:
Coenzyme A; DG(16:0/20:3(5Z,8Z,11Z)/0:0); Dihydroxyacetone phosphate; Glycerol 3-phosphate; Hydrogen Ion; LysoPA(16:0/0:0); Meadoyl-CoA; Myristoleoyl-CoA; NAD; NADH; PA(16:0/20:3(5Z,8Z,11Z)); Phosphate; TG(16:0/20:3(5Z,8Z,11Z)/14:1(9Z)); Water

References:
PMID 16305752, PMID 16276094, PMID 11860120, PMID 19393038, PMID 11827942, PMID 12077321